Exchange and demand reactions in Limosilactobacillus ingluviei
Subsystem of Lactobacillus ingluviei strain DSM 14792 (Tjmoutinho/Lactobacillus), a genome-scale metabolic model of Limosilactobacillus ingluviei. It holds 84 reactions.

Boundary reactions, extracellular, both ways: H+; L-methionine R-oxide; Pb; Glycine; Salicin; Cd2+; GLUM; D-Fructose; H2O; L-Glutamate; Na+; Cu2+; Glycerol-3-phosphate; L-Arabinose; D-Mannitol; GLCN; NH3; L-Arginine; Ornithine; Fe2+; Maltose; Nicotinamide ribonucleotide; Phosphate; L-Methionine; Zn2+; D-Glucose; Sucrose; Dulcose; D-Serine; L-Serine; Xylose; D-Methionine; N-Acetyl-D-glucosamine; Butyro-betaine; Ursin; XAN; Allantoin; Riboflavin; Sorbitol; D-Alanine; Galactose; Cytosine; Mg; D-Mannose; Thiamin; L-Lysine; BET; fe3; Mn2+; Co2+; ARSENOBETAINE; L-Methionine S-oxide; Cl-; 2-Oxoglutarate; Hg2+; TRHL; HYXN; crotonobetaine; O2; Uracil; L-Glutamine; K+; CELB; CO2; Sulfate; L-Leucine; CoA; Folate; H2S2O3; L-Isoleucine; ocdca; Oxidized glutathione; Ca2+; Chorismate; L-Tryptophan; L-Histidine; L-Valine; 4-Hydroxybenzoate; Spermidine; L-Phenylalanine; Dephospho-CoA; Heme; L-Tyrosine.

Boundary reactions, cytosol, both ways: Biomass.